A KEGG organism pathway
Organism: Bifidobacterium adolescentis BBMN23 (Prokaryotes > Bacteria > Actinomycetota > Bifidobacterium)
The steps and any description are KEGG's general ones. This genome's genes are matched to them by orthology.
Only part of this genome's gene assignments is listed here.

[Genes]
* BBMN23_0361: 50S ribosomal protein L14 [K02874]
* BBMN23_0367: 50S ribosomal protein L18 [K02881]
* BBMN23_0356: 50S ribosomal protein L22 [K02890]
* BBMN23_0867: 50S ribosomal protein L25 [K02897]
* BBMN23_0350: 50S ribosomal protein L3 [K02906]
* BBMN23_0250: 50S ribosomal protein L32 [K02911]
* BBMN23_1218: 50S ribosomal protein L35 [K02916]
* BBMN23_0366: 50S ribosomal protein L6 [K02933]
* BBMN23_0314: 50S ribosomal protein L7/L12 [K02935]
* BBMN23_0376: 30S ribosomal protein S11 [K02948]
* BBMN23_0287: 30S ribosomal protein S15 [K02956]
* BBMN23_0357: 30S ribosomal protein S3 [K02982]
* BBMN23_0365: 30S ribosomal protein S8 [K02994]

The pathway described above: Ribosome - Bifidobacterium adolescentis BBMN23
KEGG pathway bado03010
Class: Genetic Information Processing > Translation
